# Ascorbate and aldarate metabolism - Polynucleobacter sp. KF022
KEGG pathway polk00053
Organism: Polynucleobacter sp. KF022 (Prokaryotes > Bacteria > Betaproteobacteria > Polynucleobacter)
The steps and any description are KEGG's general ones. This genome's genes are matched to them by orthology.
Only part of this genome's gene assignments is listed here.
Class: Metabolism > Carbohydrate metabolism

[Reactions]
  D-Galactaro-1,4-lactone <=> 5-Dehydro-4-deoxy-D-glucarate (R10847, EC 5.5.1.27). Catalysed by D-galactarolactone cycloisomerase: gci (PKF022_15050).
